2021361.5 (emmamglass/bacterialvaginosis_interactions): Terpenoid backbone biosynthesis
Organism: Bifidobacteriaceae bacterium NR017
9 reactions and 8 genes.
The model file names no subsystems; reactions are grouped by the subsystem or pathway that their identifiers have in BiGG, VMH, KEGG or MetaCyc, so a group may be only a fragment of its pathway.
Gene identifiers with a prefix, such as sth:STH1670, appear to be sequence matches in KEGG and can belong to other species.

1. (E)-4-hydroxy-3-methylbut-2-en-1-yl diphosphate reductase (rxn26481_c), EC 1.17.1.2
   1-Hydroxy-2-methyl-2-butenyl 4-diphosphate + NADH + H+ => DMAPP + H2O + NAD  (cytosol)
   Genes: sth:STH1670 or tfr:BR63_04245

2. (2E,6E)-farnesyl diphosphate synthetase (rxn38135_c), EC 2.5.1.1
   Isopentenyldiphosphate + DMAPP => PPi + H+ + Geranyldiphosphate  (cytosol)
   Genes: gva:HMPREF0424_0690

3. (2E,6E)-farnesyl diphosphate synthase (rxn38104_c), EC 2.5.1.10
   Geranyldiphosphate + Isopentenyldiphosphate => Farnesyldiphosphate + PPi + H+  (cytosol)
   Genes: gva:HMPREF0424_0690

4. Trans,Trans-Farnesyl-Diphosphate:Isopentenyl-Diphosphate Farnesyltranstransferase (rxn38099_c), EC 2.5.1.29
   Isopentenyldiphosphate + Farnesyldiphosphate => Geranylgeranyl diphosphate + PPi + H+  (cytosol)
   Genes: gva:HMPREF0424_0690

5. Isopentenylpyrophosphate Isomerase (rxn19936_c), EC 5.3.3.2
   Isopentenyldiphosphate <=> DMAPP  (cytosol)
   Genes: gva:HMPREF0424_0314 or piv:NCTC13079_01562

6. (E)-4-hydroxy-3-methylbut-2-en-1-yl diphosphate reductase (rxn19956_c), EC 1.17.1.2
   NADPH + H+ + 1-Hydroxy-2-methyl-2-butenyl 4-diphosphate => Isopentenyldiphosphate + H2O + NADP  (cytosol)
   Genes: sth:STH1670 or tfr:BR63_04245

7. Di-Trans,Poly-Cis-Decaprenyl-Diphosphate:Isopentenyl-Diphosphate (rxn32376_c), EC 2.5.1.31
   trans,trans,cis-Geranylgeranyl diphosphate + 7 Isopentenyldiphosphate => 7 PPi + 7 H+ + Bactoprenyl diphosphate  (cytosol)
   Genes: gva:HMPREF0424_0451

8. Atp:(R)-5-Diphosphomevalonate Carboxy-Lyase (Adding Atp; Isopentenyl-Diphosphate-Forming) (rxn00829_c), EC 4.1.1.33
   5-diphosphomevalonate + ATP => Isopentenyldiphosphate + ADP + Phosphate + CO2  (cytosol)
   Genes: gva:HMPREF0424_0313

9. Hydroxymethylglutaryl-Coa Reductase (rxn37685_c), EC 1.1.1.88
   Mevalonic acid + 2 NAD + CoA <=> 2 NADH + 2 H+ + HMG-CoA  (cytosol)
   Genes: gva:HMPREF0424_0360

Genes: sth:STH1670, tfr:BR63_04245, gva:HMPREF0424_0451, gva:HMPREF0424_0690, gva:HMPREF0424_0314, piv:NCTC13079_01562, gva:HMPREF0424_0313, gva:HMPREF0424_0360